One subsystem of AGORA 1.03 Streptococcus agalactiae A909, a genome-scale metabolic model of Streptococcus agalactiae A909: 132 reactions and 17 genes.

1. 14-methyl-hexa-decanoyl-ACP[acyl-carrier-protein] transferase
   14-methyl-hexa-decanoyl-ACP + CoA ⇌ acyl carrier protein + fa12coa,Anteiso-C17:0 CoA Anteisoheptadecanoyl-CoA  (cytosol)
   Genes: g.352.peg.1462

2. 2-methylbutanoyl-CoA[acyl-carrier-protein] transferase
   2-methylbutanoyl-CoA(4-) + acyl carrier protein ⇌ 2-methylbutanoyl-ACP,2-methylbutyryl-ACP + CoA  (cytosol)
   Genes: g.352.peg.1462

3. 12-methyl-tetra-decanoyl-ACP[acyl-carrier-protein] transferase
   12-methyl-tetra-decanoyl-ACP + CoA ⇌ acyl carrier protein + fa4coa,Anteiso-C15:0 CoA Anteisopentadecanoyl-CoA  (cytosol)
   Genes: g.352.peg.1462

4. 2-methylpropionyl-CoA[acyl-carrier-protein] transferase
   acyl carrier protein + isobutyryl-CoA(4-) ⇌ 2-methylpropionyl-ACP,isobutyryl-ACP + CoA  (cytosol)
   Genes: g.352.peg.1462

5. 14-methyl-pentadecanoyl-ACP[acyl-carrier-protein] transferase
   14-methyl-pentadecanoyl-ACP + CoA ⇌ acyl carrier protein + fa6coa,Iso-C16:0 CoA Isohexadecanoyl-CoA  (cytosol)
   Genes: g.352.peg.1462

6. 15-methyl-hexa-decanoyl-ACP[acyl-carrier-protein] transferase
   15-methyl-hexa-decanoyl-ACP + CoA ⇌ acyl carrier protein + fa11coa, Iso-C17:0 CoA Isoheptadecanoyl-CoA  (cytosol)
   Genes: g.352.peg.1462

7. 13-methyl-tetra-decanoyl-ACP[acyl-carrier-protein] transferase
   13-methyl-tetra-decanoyl-ACP + CoA ⇌ acyl carrier protein + fa3coa,Iso-C15:0 CoA Isopentadecanoyl-CoA  (cytosol)
   Genes: g.352.peg.1462

8. 12-methyl-tridecanoyl-ACP[acyl-carrier-protein] transferase
   12-methyl-tridecanoyl-ACP + CoA ⇌ acyl carrier protein + fa1coa,Iso-C14:0 CoA Isotetradecanoyl-CoA  (cytosol)
   Genes: g.352.peg.1462

9. 3-methylbutanoyl-CoA[acyl-carrier-protein] transferase
   acyl carrier protein + Isovaleryl-CoA ⇌ 3-methylbutanoyl-ACP,isovaleryl-ACP + CoA  (cytosol)
   Genes: g.352.peg.1462

10. hexadecanoyl-ACP[acyl-carrier-protein] transferase
   CoA + Palmitoyl-ACP (n-C16:0ACP) ⇌ acyl carrier protein + Palmitoyl-CoA (n-C16:0CoA)  (cytosol)
   Genes: g.352.peg.1462

11. stearyl-ACP[acyl-carrier-protein] transferase
   CoA + Octadecanoyl-ACP (n-C18:0ACP) ⇌ acyl carrier protein + Stearoyl-CoA (n-C18:0CoA)  (cytosol)
   Genes: g.352.peg.1462

12. tetradecanoyl-ACP[acyl-carrier-protein] transferase
   CoA + Myristoyl-ACP (n-C14:0ACP) ⇌ acyl carrier protein + Tetradecanoyl-CoA (n-C14:0CoA)  (cytosol)
   Genes: g.352.peg.1462

13. myristoyl-1-acylglycerol-3-phosphate O-acyltransferase
   1-tetradecanoyl-sn-glycerol 3-phosphate + Tetradecanoyl-CoA (n-C14:0CoA) → CoA + 1,2-ditetradecanoyl-sn-glycerol 3-phosphate  (cytosol)
   Genes: g.352.peg.1218

14. CDP-diacylglycerol synthetase (n-C14:0), EC 2.7.7.41
   CTP + H+ + 1,2-ditetradecanoyl-sn-glycerol 3-phosphate → CDP-1,2-ditetradecanoylglycerol + Diphosphate  (cytosol)
   Genes: g.352.peg.739

15. Phosphatidylglycerol synthase (n-C14:0)
   CDP-1,2-ditetradecanoylglycerol + Glycerol 3-phosphate → CMP + H+ + Phosphatidylglycerophosphate (ditetradecanoyl, n-C14:0)  (cytosol)
   Genes: g.352.peg.1968

16. phosphatidylglycerol phosphate phosphatase (n-C14:0)
   H2O + Phosphatidylglycerophosphate (ditetradecanoyl, n-C14:0) → Phosphatidylglycerol (ditetradecanoyl, n-C14:0) + phosphate  (cytosol)
   Genes: g.352.peg.75

17. myristoyl-cardiolipin synthase
   2 Phosphatidylglycerol (ditetradecanoyl, n-C14:0) ⇌ cardiolipin (tetratetradecanoyl, n-C14:0) + Glycerol  (cytosol)
   Genes: g.352.peg.67

18. palmitoyl-cardiolipin synthase
   2 Phosphatidylglycerol (dihexadecanoyl, n-C16:0) ⇌ cardiolipin (tetrahexadecanoyl, n-C16:0) + Glycerol  (cytosol)
   Genes: g.352.peg.67

19. stearoyl-cardiolipin synthase
   2 Phosphatidylglycerol (dioctadecanoyl, n-C18:0) ⇌ cardiolipin (tetraoctadecanoyl, n-C18:0) + Glycerol  (cytosol)
   Genes: g.352.peg.67

20. anteisopentadecanoyl-cardiolipin synthase
   2 Phosphatidylglycerol (12-methyl-tetradecanoyl, anteiso-C15) ⇌ cardiolipin (12-methyl-tetradecanoyl, anteiso-C15) + Glycerol  (cytosol)
   Genes: g.352.peg.67

21. anteisoheptadecanoyl-cardiolipin synthase
   2 Phosphatidylglycerol (14-methyl-hexadecanoyl, anteiso-C17) ⇌ cardiolipin (14-methyl-hexadecanoyl, anteiso-C17) + Glycerol  (cytosol)
   Genes: g.352.peg.67

22. isotetradecanoyl-cardiolipin synthase
   2 Phosphatidylglycerol (12-methyltridecanoyl, iso-C14) ⇌ cardiolipin (12-methyl-tridecanoyl, iso-C14) + Glycerol  (cytosol)
   Genes: g.352.peg.67

23. isopentadecanoyl-cardiolipin synthase
   2 Phosphatidylglycerol (13-methyltetradecanoyl, iso-C15) ⇌ cardiolipin (13-methyl-tetradecanoyl, iso-C15) + Glycerol  (cytosol)
   Genes: g.352.peg.67

24. isohexadecanoyl-cardiolipin synthase
   2 Phosphatidylglycerol (14-methylpentadecanoyl, iso-C16) ⇌ cardiolipin (14-methyl-pentadecanoyl, iso-C16) + Glycerol  (cytosol)
   Genes: g.352.peg.67

25. isoheptadecanoyl-cardiolipin synthase
   2 Phosphatidylglycerol (15-methyl-hexadecanoyl, iso-C17) ⇌ cardiolipin (15-methyl-hexadecanoyl, iso-C17) + Glycerol  (cytosol)
   Genes: g.352.peg.67

26. Glycerol dehydrogenase, EC 1.1.1.6
   Glycerol + NAD+ → glycerone + H+ + NADH  (cytosol)
   Genes: (g.352.peg.1967 or g.352.peg.1148) or (g.352.peg.1967 or g.352.peg.1148)

27. Glycerol Kinase, EC 2.7.1.30
   ATP + Glycerol → ADP + Glycerol 3-phosphate + H+  (cytosol)
   Genes: g.352.peg.1926

28. glycerol-3-phosphate acyltransferase (C12:0), EC 2.3.1.15
   Dodecanoyl-ACP (n-C12:0ACP) + Glycerol 3-phosphate → 1-acyl-sn-glycerol 3-phosphate(2-) + acyl carrier protein  (cytosol)
   Genes: g.352.peg.1859 and g.352.peg.637

29. 1-tetradecanoyl-sn-glycerol 3-phosphate O-acyltransferase (n-C12:0), EC 2.3.1.51
   1-acyl-sn-glycerol 3-phosphate(2-) + Dodecanoyl-ACP (n-C12:0ACP) → acyl carrier protein + 1,2-didodecanoyl-sn-glycerol 3-phosphate  (cytosol)
   Genes: g.352.peg.1218

30. CDP-diacylglycerol synthetase (n-C12:0), EC 2.7.7.41
   CTP + H+ + 1,2-didodecanoyl-sn-glycerol 3-phosphate → CDP-1,2-didodecanoylglycerol + Diphosphate  (cytosol)
   Genes: g.352.peg.739

31. Phosphatidylglycerol synthase (n-C12:0), EC 2.7.8.5
   CDP-1,2-didodecanoylglycerol + Glycerol 3-phosphate → CMP + H+ + Phosphatidylglycerophosphate (didodecanoyl, n-C12:0)  (cytosol)
   Genes: g.352.peg.1968

32. phosphatidylglycerol phosphate phosphatase (n-C14:0), EC 3.1.3.27
   H2O + Phosphatidylglycerophosphate (didodecanoyl, n-C12:0) → Phosphatidylglycerol (didodecanoyl, n-C12:0) + phosphate  (cytosol)
   Genes: g.352.peg.75

33. Phosphatidylserine syntase (n-C12:0), EC 2.7.8.8
   CDP-1,2-didodecanoylglycerol + L-serine → CMP + H+ + phosphatidylserine (didodecanoyl, n-C12:0)  (cytosol)

34. Phosphatidylserine decarboxylase (n-C12:0), EC 4.1.1.65
   H+ + phosphatidylserine (didodecanoyl, n-C12:0) → CO2 + phosphatidylethanolamine (didodecanoyl, n-C12:0)  (cytosol)

35. glycerol-3-phosphate acyltransferase (C14:0), EC 2.3.1.15
   Glycerol 3-phosphate + Myristoyl-ACP (n-C14:0ACP) → 1-tetradecanoyl-sn-glycerol 3-phosphate + acyl carrier protein  (cytosol)
   Genes: g.352.peg.1859 and g.352.peg.637

36. 1-tetradecanoyl-sn-glycerol 3-phosphate O-acyltransferase (n-C14:0), EC 2.3.1.51
   1-tetradecanoyl-sn-glycerol 3-phosphate + Myristoyl-ACP (n-C14:0ACP) → acyl carrier protein + 1,2-ditetradecanoyl-sn-glycerol 3-phosphate  (cytosol)
   Genes: g.352.peg.1218

37. glycerol-3-phosphate acyltransferase (C14:1), EC 2.3.1.15
   Glycerol 3-phosphate + cis-tetradec-7-enoyl-[acyl-carrier protein] (n-C14:1) → 1-tetradec-7-enoyl-sn-glycerol 3-phosphate + acyl carrier protein  (cytosol)
   Genes: g.352.peg.1859 and g.352.peg.637

38. 1-tetradec-7-enoyl-sn-glycerol 3-phosphate O-acyltransferase (n-C14:1), EC 2.3.1.51
   1-tetradec-7-enoyl-sn-glycerol 3-phosphate + cis-tetradec-7-enoyl-[acyl-carrier protein] (n-C14:1) → acyl carrier protein + 1,2-ditetradec-7-enoyl-sn-glycerol 3-phosphate  (cytosol)
   Genes: g.352.peg.1218

39. CDP-diacylglycerol synthetase (n-C14:1), EC 2.7.7.41
   CTP + H+ + 1,2-ditetradec-7-enoyl-sn-glycerol 3-phosphate → CDP-1,2-ditetradec-7-enoylglycerol + Diphosphate  (cytosol)
   Genes: g.352.peg.739

40. Phosphatidylglycerol synthase (n-C14:1)
   CDP-1,2-ditetradec-7-enoylglycerol + Glycerol 3-phosphate → CMP + H+ + Phosphatidylglycerophosphate (ditetradec-7-enoyl, n-C14:1)  (cytosol)
   Genes: g.352.peg.1968

41. phosphatidylglycerol phosphate phosphatase (n-C14:1)
   H2O + Phosphatidylglycerophosphate (ditetradec-7-enoyl, n-C14:1) → Phosphatidylglycerol (ditetradec-7-enoyl, n-C14:1) + phosphate  (cytosol)
   Genes: g.352.peg.75

42. glycerol-3-phosphate acyltransferase (C16:0), EC 2.3.1.15
   Glycerol 3-phosphate + Palmitoyl-ACP (n-C16:0ACP) → 1-hexadecanoyl-sn-glycerol 3-phosphate + acyl carrier protein  (cytosol)
   Genes: g.352.peg.637 and g.352.peg.1859

43. palmitoyl-1-acylglycerol-3-phosphate O-acyltransferase
   1-hexadecanoyl-sn-glycerol 3-phosphate + Palmitoyl-CoA (n-C16:0CoA) → CoA + 1,2-dihexadecanoyl-sn-glycerol 3-phosphate  (cytosol)
   Genes: g.352.peg.1218

44. CDP-diacylglycerol synthetase (n-C16:0), EC 2.7.7.41
   CTP + H+ + 1,2-dihexadecanoyl-sn-glycerol 3-phosphate → CDP-1,2-dihexadecanoylglycerol + Diphosphate  (cytosol)
   Genes: g.352.peg.739

45. Phosphatidylglycerol synthase (n-C16:0), EC 2.7.8.5
   CDP-1,2-dihexadecanoylglycerol + Glycerol 3-phosphate → CMP + H+ + Phosphatidylglycerophosphate (dihexadecanoyl, n-C16:0)  (cytosol)
   Genes: g.352.peg.1968

46. phosphatidylglycerol phosphate phosphatase (n-C16:0), EC 3.1.3.27
   H2O + Phosphatidylglycerophosphate (dihexadecanoyl, n-C16:0) → Phosphatidylglycerol (dihexadecanoyl, n-C16:0) + phosphate  (cytosol)
   Genes: g.352.peg.75

47. Phosphatidylserine syntase (n-C16:0), EC 2.7.8.8
   CDP-1,2-dihexadecanoylglycerol + L-serine → CMP + H+ + phosphatidylserine (dihexadecanoyl, n-C16:0)  (cytosol)

48. Phosphatidylserine decarboxylase (n-C16:0), EC 4.1.1.65
   H+ + phosphatidylserine (dihexadecanoyl, n-C16:0) → CO2 + phosphatidylethanolamine (dihexadecanoyl, n-C16:0)  (cytosol)

49. 1-hexadecanoyl-sn-glycerol 3-phosphate O-acyltransferase (n-C16:0), EC 2.3.1.51
   1-hexadecanoyl-sn-glycerol 3-phosphate + Palmitoyl-ACP (n-C16:0ACP) → acyl carrier protein + 1,2-dihexadecanoyl-sn-glycerol 3-phosphate  (cytosol)
   Genes: g.352.peg.1218

50. glycerol-3-phosphate acyltransferase (C16:1), EC 2.3.1.15
   Glycerol 3-phosphate + cis-hexadec-9-enoyl-[acyl-carrier protein] (n-C16:1) → 1-hexadec-9-enoyl-sn-glycerol 3-phosphate + acyl carrier protein  (cytosol)
   Genes: g.352.peg.637 and g.352.peg.1859

51. 1-hexadec-7-enoyl-sn-glycerol 3-phosphate O-acyltransferase (n-C16:1), EC 2.3.1.51
   1-hexadec-9-enoyl-sn-glycerol 3-phosphate + cis-hexadec-9-enoyl-[acyl-carrier protein] (n-C16:1) → acyl carrier protein + 1,2-dihexadec-9-enoyl-sn-glycerol 3-phosphate  (cytosol)
   Genes: g.352.peg.1218

52. CDP-diacylglycerol synthetase (n-C16:1), EC 2.7.7.41
   CTP + H+ + 1,2-dihexadec-9-enoyl-sn-glycerol 3-phosphate → CDP-1,2-dihexadec-9-enoylglycerol + Diphosphate  (cytosol)
   Genes: g.352.peg.739

53. Phosphatidylglycerol synthase (n-C16:1), EC 2.7.8.5
   CDP-1,2-dihexadec-9-enoylglycerol + Glycerol 3-phosphate → CMP + H+ + Phosphatidylglycerophosphate (dihexadec-9-enoyl, n-C16:1)  (cytosol)
   Genes: g.352.peg.1968

54. phosphatidylglycerol phosphate phosphatase (n-C16:1), EC 3.1.3.27
   H2O + Phosphatidylglycerophosphate (dihexadec-9-enoyl, n-C16:1) → Phosphatidylglycerol (dihexadec-9-enoyl, n-C16:1) + phosphate  (cytosol)
   Genes: g.352.peg.75

55. glycerol-3-phosphate acyltransferase (C18:0), EC 2.3.1.15
   Glycerol 3-phosphate + Octadecanoyl-ACP (n-C18:0ACP) → 1-octadecanoyl-sn-glycerol 3-phosphate + acyl carrier protein  (cytosol)
   Genes: g.352.peg.1859 and g.352.peg.637

56. stearoyl-1-acylglycerol-3-phosphate O-acyltransferase
   1-octadecanoyl-sn-glycerol 3-phosphate + Stearoyl-CoA (n-C18:0CoA) → CoA + 1,2-dioctadecanoyl-sn-glycerol 3-phosphate  (cytosol)
   Genes: g.352.peg.1218

57. CDP-diacylglycerol synthetase (n-C18:0), EC 2.7.7.41
   CTP + H+ + 1,2-dioctadecanoyl-sn-glycerol 3-phosphate → CDP-1,2-dioctadecanoylglycerol + Diphosphate  (cytosol)
   Genes: g.352.peg.739

58. Phosphatidylglycerol synthase (n-C18:0), EC 2.7.8.5
   CDP-1,2-dioctadecanoylglycerol + Glycerol 3-phosphate → CMP + H+ + Phosphatidylglycerophosphate (dioctadecanoyl, n-C18:0)  (cytosol)
   Genes: g.352.peg.1968

59. phosphatidylglycerol phosphate phosphatase (n-C18:0), EC 3.1.3.27
   H2O + Phosphatidylglycerophosphate (dioctadecanoyl, n-C18:0) → Phosphatidylglycerol (dioctadecanoyl, n-C18:0) + phosphate  (cytosol)
   Genes: g.352.peg.75

60. Phosphatidylserine syntase (n-C18:0), EC 2.7.8.8
   CDP-1,2-dioctadecanoylglycerol + L-serine → CMP + H+ + phosphatidylserine (dioctadecanoyl, n-C18:0)  (cytosol)
   Genes: unknown gene

61. Phosphatidylserine decarboxylase (n-C18:0), EC 4.1.1.65
   H+ + phosphatidylserine (dioctadecanoyl, n-C18:0) → CO2 + phosphatidylethanolamine (dioctadecanoyl, n-C18:0)  (cytosol)
   Genes: unknown gene

62. Phosphatidate phosphatase (n-C18:0)
   H2O + 1,2-dioctadecanoyl-sn-glycerol 3-phosphate → 1,2-Diacyl-sn-glycerol (dioctadecanoyl, n-C18:0) + phosphate  (cytosol)

63. diacylglycerol kinase (n-C18:0)
   1,2-Diacyl-sn-glycerol (dioctadecanoyl, n-C18:0) + ATP → ADP + H+ + 1,2-dioctadecanoyl-sn-glycerol 3-phosphate  (cytosol)
   Genes: g.352.peg.681

64. 1-octadecanoyl-sn-glycerol 3-phosphate O-acyltransferase (n-C18:0), EC 2.3.1.51
   1-octadecanoyl-sn-glycerol 3-phosphate + Octadecanoyl-ACP (n-C18:0ACP) → acyl carrier protein + 1,2-dioctadecanoyl-sn-glycerol 3-phosphate  (cytosol)
   Genes: g.352.peg.1218

65. glycerol-3-phosphate acyltransferase (C18:1), EC 2.3.1.15
   Glycerol 3-phosphate + cis-octadec-11-enoyl-[acyl-carrier protein] (n-C18:1) → 1-octadec-11-enoyl-sn-glycerol 3-phosphate + acyl carrier protein  (cytosol)
   Genes: g.352.peg.637 and g.352.peg.1859

66. 1-octadec-7-enoyl-sn-glycerol 3-phosphate O-acyltransferase (n-C18:1), EC 2.3.1.51
   1-octadec-11-enoyl-sn-glycerol 3-phosphate + cis-octadec-11-enoyl-[acyl-carrier protein] (n-C18:1) → acyl carrier protein + 1,2-dioctadec-11-enoyl-sn-glycerol 3-phosphate  (cytosol)
   Genes: g.352.peg.1218

67. CDP-diacylglycerol synthetase (n-C18:1), EC 2.7.7.41
   CTP + H+ + 1,2-dioctadec-11-enoyl-sn-glycerol 3-phosphate → CDP-1,2-dioctadec-11-enoylglycerol + Diphosphate  (cytosol)
   Genes: g.352.peg.739

68. Phosphatidylglycerol synthase (n-C18:1), EC 2.7.8.5
   CDP-1,2-dioctadec-11-enoylglycerol + Glycerol 3-phosphate → CMP + H+ + Phosphatidylglycerophosphate (dioctadec-11-enoyl, n-C18:1)  (cytosol)
   Genes: g.352.peg.1968

69. phosphatidylglycerol phosphate phosphatase (n-C18:1), EC 3.1.3.27
   H2O + Phosphatidylglycerophosphate (dioctadec-11-enoyl, n-C18:1) → Phosphatidylglycerol (dioctadec-11-enoyl, n-C18:1) + phosphate  (cytosol)
   Genes: g.352.peg.75

70. Phosphatidylserine syntase (n-C18:1), EC 2.7.8.8
   CDP-1,2-dioctadec-11-enoylglycerol + L-serine → CMP + H+ + phosphatidylserine (dioctadec-11-enoyl, n-C18:1)  (cytosol)

71. Phosphatidylserine decarboxylase (n-C18:1), EC 4.1.1.65
   H+ + phosphatidylserine (dioctadec-11-enoyl, n-C18:1) → CO2 + phosphatidylethanolamine (dioctadec-11-enoyl, n-C18:1)  (cytosol)

72. anteisopentadecanoyl-glycerol-3-phosphate O-acyltransferase
   fa4coa,Anteiso-C15:0 CoA Anteisopentadecanoyl-CoA + Glycerol 3-phosphate + H+ → 1-anteisopentadecanoyl-sn-glycerol 3-phosphate (12-methyl-tetradecanoyl, anteiso-C15) + CoA  (cytosol)
   Genes: g.352.peg.637 and g.352.peg.1859

73. anteisopentadecanoyl-1-acylglycerol-3-phosphate O-acyltransferase
   1-anteisopentadecanoyl-sn-glycerol 3-phosphate (12-methyl-tetradecanoyl, anteiso-C15) + fa4coa,Anteiso-C15:0 CoA Anteisopentadecanoyl-CoA → CoA + H+ + 1,2-dianteisopentadecanoyl-sn-glycerol 3-phosphate (12-methyl-tetradecanoyl, anteiso-C15)  (cytosol)
   Genes: g.352.peg.1218

74. anteisopentadecanoyl-phosphatidate cytidylyltransferase
   CTP + H+ + 1,2-dianteisopentadecanoyl-sn-glycerol 3-phosphate (12-methyl-tetradecanoyl, anteiso-C15) → CDP-1,2-dianteisopentadecanoylglycerol (12-methyl-tetradecanoyl, anteiso-C15) + Diphosphate  (cytosol)
   Genes: g.352.peg.739

75. anteisopentadecanoyl-CDPdiacylglycerolsn-glycerol-3-phosphate 3-phosphatidyltransferase
   CDP-1,2-dianteisopentadecanoylglycerol (12-methyl-tetradecanoyl, anteiso-C15) + Glycerol 3-phosphate → CMP + H+ + Phosphatidylglycerophosphate (12-methyl-tetradecanoyl, anteiso-C15)  (cytosol)
   Genes: g.352.peg.1968

76. anteisopentadecanoyl-Phosphatidylglycerophosphate phosphohydrolase
   H2O + Phosphatidylglycerophosphate (12-methyl-tetradecanoyl, anteiso-C15) → Phosphatidylglycerol (12-methyl-tetradecanoyl, anteiso-C15) + phosphate  (cytosol)
   Genes: g.352.peg.75

77. anteisoheptadecanoyl-glycerol-3-phosphate O-acyltransferase
   fa12coa,Anteiso-C17:0 CoA Anteisoheptadecanoyl-CoA + Glycerol 3-phosphate → 1-anteisoheptadecanoyl-sn-glycerol 3-phosphate (14-methyl-hexadecanoyl, anteiso-C17) + CoA  (cytosol)
   Genes: g.352.peg.1859 and g.352.peg.637

78. anteisoheptadecanoyl-1-acylglycerol-3-phosphate O-acyltransferase
   1-anteisoheptadecanoyl-sn-glycerol 3-phosphate (14-methyl-hexadecanoyl, anteiso-C17) + fa12coa,Anteiso-C17:0 CoA Anteisoheptadecanoyl-CoA → CoA + 1,2-dianteisoheptadecanoyl-sn-glycerol 3-phosphate (14-methyl-hexadecanoyl, anteiso-C17)  (cytosol)
   Genes: g.352.peg.1218

79. anteisoheptadecanoyl-phosphatidate cytidylyltransferase
   CTP + H+ + 1,2-dianteisoheptadecanoyl-sn-glycerol 3-phosphate (14-methyl-hexadecanoyl, anteiso-C17) → CDP-1,2-dianteisoheptadecanoylglycerol (14-methyl-hexadecanoyl, anteiso-C17) + Diphosphate  (cytosol)
   Genes: g.352.peg.739

80. anteisoheptadecanoyl-CDPdiacylglycerolsn-glycerol-3-phosphate 3-phosphatidyltransferase
   CDP-1,2-dianteisoheptadecanoylglycerol (14-methyl-hexadecanoyl, anteiso-C17) + Glycerol 3-phosphate → CMP + H+ + Phosphatidylglycerophosphate (14-methyl-hexadecanoyl, anteiso-C17)  (cytosol)
   Genes: g.352.peg.1968

81. anteisoheptadecanoyl-Phosphatidylglycerophosphate phosphohydrolase
   H2O + Phosphatidylglycerophosphate (14-methyl-hexadecanoyl, anteiso-C17) → Phosphatidylglycerol (14-methyl-hexadecanoyl, anteiso-C17) + phosphate  (cytosol)
   Genes: g.352.peg.75

82. anteisoheptadecanoyl-CDPdiacylglycerol-serine O-phosphatidyltransferase
   CDP-1,2-dianteisoheptadecanoylglycerol (14-methyl-hexadecanoyl, anteiso-C17) + L-serine → CMP + H+ + Phosphatidylserine (14-methyl-hexadecanoyl, anteiso-C17)  (cytosol)
   Genes: unknown gene

83. anteisoheptadecanoyl-phosphatidylserine decarboxylase
   H+ + Phosphatidylserine (14-methyl-hexadecanoyl, anteiso-C17) → CO2 + Phosphatidylethanolamine (14-methyl-hexadecanoyl, anteiso-C17)  (cytosol)
   Genes: unknown gene

84. anteisoheptadecanoyl-phosphatidic acid phosphatase
   H2O + 1,2-dianteisoheptadecanoyl-sn-glycerol 3-phosphate (14-methyl-hexadecanoyl, anteiso-C17) → 1,2-Dianteisoheptadecanoyl-sn-glycerol + phosphate  (cytosol)

85. anteisoheptadecanoyl-UDP-glucosyltransferase (monoglucosyl)
   1,2-Dianteisoheptadecanoyl-sn-glycerol + UDPglucose ⇌ H+ + Monoglucosyl-1,2 dianteisoheptadecanoylglycerol + UDP  (cytosol)
   Genes: unknown gene

86. anteisoheptadecanoyl-UDP-glucosyltransferase (diglucosyl)
   Monoglucosyl-1,2 dianteisoheptadecanoylglycerol + UDPglucose ⇌ Diglucosyl-1,2 dianteisoheptadecanoylglycerol + H+ + UDP  (cytosol)
   Genes: unknown gene

87. anteisoheptadecanoyl-Diacylglycerol kinase
   1,2-Dianteisoheptadecanoyl-sn-glycerol + ATP → ADP + H+ + 1,2-dianteisoheptadecanoyl-sn-glycerol 3-phosphate (14-methyl-hexadecanoyl, anteiso-C17)  (cytosol)
   Genes: g.352.peg.681

88. isotetradecanoyl-glycerol-3-phosphate O-acyltransferase
   Glycerol 3-phosphate + H+ + fa1coa,Iso-C14:0 CoA Isotetradecanoyl-CoA → 1-isotetradecanoyl-sn-glycerol 3-phosphate (12-methyl-tridecanoyl, iso-C14) + CoA  (cytosol)
   Genes: g.352.peg.1859 and g.352.peg.637

89. isotetradecanoyl-1-acylglycerol-3-phosphate O-acyltransferase
   1-isotetradecanoyl-sn-glycerol 3-phosphate (12-methyl-tridecanoyl, iso-C14) + fa1coa,Iso-C14:0 CoA Isotetradecanoyl-CoA → CoA + H+ + 1,2-diisotetradecanoyl-sn-glycerol 3-phosphate (12-methyl-tridecanoyl, iso-C14)  (cytosol)
   Genes: g.352.peg.1218

90. isotetradecanoyl-phosphatidate cytidylyltransferase
   CTP + H+ + 1,2-diisotetradecanoyl-sn-glycerol 3-phosphate (12-methyl-tridecanoyl, iso-C14) → CDP-1,2-diisotetradecanoylglycerol (12-methyl-tridecanoyl, iso-C14) + Diphosphate  (cytosol)
   Genes: g.352.peg.739

91. isotetradecanoyl-CDPdiacylglycerolsn-glycerol-3-phosphate 3-phosphatidyltransferase
   CDP-1,2-diisotetradecanoylglycerol (12-methyl-tridecanoyl, iso-C14) + Glycerol 3-phosphate → CMP + H+ + Phosphatidylglycerophosphate (12-methyltridecanoyl, iso-C14)  (cytosol)
   Genes: g.352.peg.1968

92. isotetradecanoyl-Phosphatidylglycerophosphate phosphohydrolase
   H2O + Phosphatidylglycerophosphate (12-methyltridecanoyl, iso-C14) → Phosphatidylglycerol (12-methyltridecanoyl, iso-C14) + phosphate  (cytosol)
   Genes: g.352.peg.75

93. isopentadecanoyl-glycerol-3-phosphate O-acyltransferase
   Glycerol 3-phosphate + H+ + fa3coa,Iso-C15:0 CoA Isopentadecanoyl-CoA → 1-isopentadecanoyl-sn-glycerol 3-phosphate (13-methyl-tetradecanoyl, iso-C15) + CoA  (cytosol)
   Genes: g.352.peg.637 and g.352.peg.1859

94. isopentadecanoyl-1-acylglycerol-3-phosphate O-acyltransferase
   1-isopentadecanoyl-sn-glycerol 3-phosphate (13-methyl-tetradecanoyl, iso-C15) + fa3coa,Iso-C15:0 CoA Isopentadecanoyl-CoA → CoA + H+ + 1,2-diisopentadecanoyl-sn-glycerol 3-phosphate (13-methyl-tetradecanoyl, iso-C15)  (cytosol)
   Genes: g.352.peg.1218

95. isopentadecanoyl-phosphatidate cytidylyltransferase
   CTP + H+ + 1,2-diisopentadecanoyl-sn-glycerol 3-phosphate (13-methyl-tetradecanoyl, iso-C15) → CDP-1,2-diisopentadecanoylglycerol (13-methyl-tetradecanoyl, iso-C15) + Diphosphate  (cytosol)
   Genes: g.352.peg.739

96. isopentadecanoyl-CDPdiacylglycerolsn-glycerol-3-phosphate 3-phosphatidyltransferase
   CDP-1,2-diisopentadecanoylglycerol (13-methyl-tetradecanoyl, iso-C15) + Glycerol 3-phosphate → CMP + H+ + Phosphatidylglycerophosphate (13-methyltetradecanoyl, iso-C15)  (cytosol)
   Genes: g.352.peg.1968

97. isopentadecanoyl-Phosphatidylglycerophosphate phosphohydrolase
   H2O + Phosphatidylglycerophosphate (13-methyltetradecanoyl, iso-C15) → Phosphatidylglycerol (13-methyltetradecanoyl, iso-C15) + phosphate  (cytosol)
   Genes: g.352.peg.75

98. isohexadecanoyl-glycerol-3-phosphate O-acyltransferase
   Glycerol 3-phosphate + H+ + fa6coa,Iso-C16:0 CoA Isohexadecanoyl-CoA → 1-isohexadecanoyl-sn-glycerol 3-phosphate (14-methyl-pentadecanoyl, iso-C16) + CoA  (cytosol)
   Genes: g.352.peg.1859 and g.352.peg.637

99. isohexadecanoyl-1-acylglycerol-3-phosphate O-acyltransferase
   1-isohexadecanoyl-sn-glycerol 3-phosphate (14-methyl-pentadecanoyl, iso-C16) + fa6coa,Iso-C16:0 CoA Isohexadecanoyl-CoA → CoA + H+ + 1,2-diisohexadecanoyl-sn-glycerol 3-phosphate (14-methyl-pentadecanoyl, iso-C16)  (cytosol)
   Genes: g.352.peg.1218

100. isohexadecanoyl-phosphatidate cytidylyltransferase
   CTP + H+ + 1,2-diisohexadecanoyl-sn-glycerol 3-phosphate (14-methyl-pentadecanoyl, iso-C16) → CDP-1,2-diisohexadecanoylglycerol (14-methyl-pentadecanoyl, iso-C16) + Diphosphate  (cytosol)
   Genes: g.352.peg.739

101. isohexadecanoyl-CDPdiacylglycerolsn-glycerol-3-phosphate 3-phosphatidyltransferase
   CDP-1,2-diisohexadecanoylglycerol (14-methyl-pentadecanoyl, iso-C16) + Glycerol 3-phosphate → CMP + H+ + Phosphatidylglycerophosphate (14-methylpentadecanoyl, iso-C16)  (cytosol)
   Genes: g.352.peg.1968

102. isohexadecanoyl-Phosphatidylglycerophosphate phosphohydrolase
   H2O + Phosphatidylglycerophosphate (14-methylpentadecanoyl, iso-C16) → Phosphatidylglycerol (14-methylpentadecanoyl, iso-C16) + phosphate  (cytosol)
   Genes: g.352.peg.75

103. isoheptadecanoyl-glycerol-3-phosphate O-acyltransferase
   Glycerol 3-phosphate + fa11coa, Iso-C17:0 CoA Isoheptadecanoyl-CoA → 1-isoheptadecanoyl-sn-glycerol 3-phosphate (15-methyl-hexadecanoyl, iso-C17) + CoA  (cytosol)
   Genes: g.352.peg.1859 and g.352.peg.637

104. isoheptadecanoyl-1-acylglycerol-3-phosphate O-acyltransferase
   1-isoheptadecanoyl-sn-glycerol 3-phosphate (15-methyl-hexadecanoyl, iso-C17) + fa11coa, Iso-C17:0 CoA Isoheptadecanoyl-CoA → CoA + 1,2-diisoheptadecanoyl-sn-glycerol 3-phosphate (15-methyl-hexadecanoyl, iso-C17)  (cytosol)
   Genes: g.352.peg.1218

105. isoheptadecanoyl-phosphatidate cytidylyltransferase
   CTP + H+ + 1,2-diisoheptadecanoyl-sn-glycerol 3-phosphate (15-methyl-hexadecanoyl, iso-C17) → CDP-1,2-diisoheptadecanoylglycerol (15-methyl-hexadecanoyl, iso-C17) + Diphosphate  (cytosol)
   Genes: g.352.peg.739

106. isoheptadecanoyl-CDPdiacylglycerolsn-glycerol-3-phosphate 3-phosphatidyltransferase
   CDP-1,2-diisoheptadecanoylglycerol (15-methyl-hexadecanoyl, iso-C17) + Glycerol 3-phosphate → CMP + H+ + Phosphatidylglycerophosphate (15-methyl-hexadecanoyl, iso-C17)  (cytosol)
   Genes: g.352.peg.1968

107. isoheptadecanoyl-Phosphatidylglycerophosphate phosphohydrolase
   H2O + Phosphatidylglycerophosphate (15-methyl-hexadecanoyl, iso-C17) → Phosphatidylglycerol (15-methyl-hexadecanoyl, iso-C17) + phosphate  (cytosol)
   Genes: g.352.peg.75

108. isoheptadecanoyl-CDPdiacylglycerol-serine O-phosphatidyltransferase
   CDP-1,2-diisoheptadecanoylglycerol (15-methyl-hexadecanoyl, iso-C17) + L-serine → CMP + H+ + Phosphatidylserine (15-methyl-hexadecanoyl, iso-C17)  (cytosol)
   Genes: unknown gene

109. isoheptadecanoyl-phosphatidylserine decarboxylase
   H+ + Phosphatidylserine (15-methyl-hexadecanoyl, iso-C17) → CO2 + Phosphatidylethanolamine (15-methyl-hexadecanoyl, iso-C17)  (cytosol)
   Genes: unknown gene

110. isoheptadecanoyl-phosphatidic acid phosphatase
   H2O + 1,2-diisoheptadecanoyl-sn-glycerol 3-phosphate (15-methyl-hexadecanoyl, iso-C17) → 1,2-Diisoheptadecanoyl-sn-glycerol + phosphate  (cytosol)

111. isoheptadecanoyl-Diacylglycerol kinase
   1,2-Diisoheptadecanoyl-sn-glycerol + ATP → ADP + H+ + 1,2-diisoheptadecanoyl-sn-glycerol 3-phosphate (15-methyl-hexadecanoyl, iso-C17)  (cytosol)
   Genes: g.352.peg.681

112. glycerol-3-phosphate cytidylyltransferase, EC 2.7.7.39
   CTP + Glycerol 3-phosphate + H+ → CDPglycerol + Diphosphate  (cytosol)
   Genes: unknown gene

113. Glycerol-3-Phosphate Dehydrogenase (NAD), EC 1.1.1.8, 1.1.1.94
   Glycerol 3-phosphate + NAD+ ⇌ Dihydroxyacetone phosphate + H+ + NADH  (cytosol)
   Genes: g.352.peg.1120 or g.352.peg.1120

114. glycerol-3-phosphate dehydrogenase (NADP), EC 1.1.1.94
   Glycerol 3-phosphate + NADP+ ⇌ Dihydroxyacetone phosphate + H+ + NADPH  (cytosol)
   Genes: g.352.peg.1120 or g.352.peg.1120

115. glycerol 3 phosphate oxidase, EC 1.1.3.21
   Glycerol 3-phosphate + O2 → Dihydroxyacetone phosphate + Hydrogen peroxide  (cytosol)
   Genes: g.352.peg.1219

116. Phosphatidylserine syntase (n-C14:0)
   CDP-1,2-ditetradecanoylglycerol + L-serine → CMP + H+ + phosphatidylserine (ditetradecanoyl, n-C14:0)  (cytosol)

117. Phosphatidylserine decarboxylase (n-C14:0)
   H+ + phosphatidylserine (ditetradecanoyl, n-C14:0) → CO2 + phosphatidylethanolamine (ditetradecanoyl, n-C14:0)  (cytosol)

118. diacylglycerol kinase (n-C12:0)
   1,2-Diacyl-sn-glycerol (didodecanoyl, n-C12:0) + ATP → ADP + H+ + 1,2-didodecanoyl-sn-glycerol 3-phosphate  (cytosol)
   Genes: g.352.peg.681

119. diacylglycerol kinase (n-C14:0)
   1,2-Diacyl-sn-glycerol (ditetradecanoyl, n-C14:0) + ATP → ADP + H+ + 1,2-ditetradecanoyl-sn-glycerol 3-phosphate  (cytosol)
   Genes: g.352.peg.681

120. diacylglycerol kinase (n-C14:1)
   1,2-Diacyl-sn-glycerol (ditetradec-7-enoyl, n-C14:1) + ATP → ADP + H+ + 1,2-ditetradec-7-enoyl-sn-glycerol 3-phosphate  (cytosol)
   Genes: g.352.peg.681

121. diacylglycerol kinase (n-C16:0), EC 2.7.1.107
   1,2-Diacyl-sn-glycerol (dihexadecanoyl, n-C16:0) + ATP → ADP + H+ + 1,2-dihexadecanoyl-sn-glycerol 3-phosphate  (cytosol)
   Genes: g.352.peg.681

122. diacylglycerol kinase (n-C16:1)
   1,2-Diacyl-sn-glycerol (dihexadec-9-enoyl, n-C16:1) + ATP → ADP + H+ + 1,2-dihexadec-9-enoyl-sn-glycerol 3-phosphate  (cytosol)
   Genes: g.352.peg.681

123. diacylglycerol kinase (n-C18:1)
   1,2-Diacyl-sn-glycerol (dioctadec-11-enoyl, n-C18:1) + ATP → ADP + H+ + 1,2-dioctadec-11-enoyl-sn-glycerol 3-phosphate  (cytosol)
   Genes: g.352.peg.681

124. Glycerophosphodiester Phosphodiesterase (Glycerophosphocholine), EC 3.1.4.2, 3.1.4.46
   sn-Glycero-3-phosphocholine + H2O → Choline + Glycerol 3-phosphate + H+  (cytosol)
   Genes: g.352.peg.129

125. Choline Kinase, EC 2.7.1.32
   ATP + Choline → ADP + choline phosphate(1-) + H+  (cytosol)
   Genes: g.352.peg.30

126. Glycerophosphodiester phosphodiesterase (Glycerophosphoethanolamine), EC 3.1.4.2, 3.1.4.46
   sn-Glycero-3-phosphoethanolamine + H2O → Ethanolamine + Glycerol 3-phosphate + H+  (cytosol)
   Genes: g.352.peg.129

127. Glycerophosphodiester phosphodiesterase (Glycerophosphoglycerol), EC 3.1.4.46
   Glycerophosphoglycerol + H2O → Glycerol 3-phosphate + Glycerol + H+  (cytosol)
   Genes: g.352.peg.129

128. anteisopentadecanoyl-Diacylglycerol kinase
   1,2-Dianteisopentadecanoyl-sn-glycerol + ATP → ADP + H+ + 1,2-dianteisopentadecanoyl-sn-glycerol 3-phosphate (12-methyl-tetradecanoyl, anteiso-C15)  (cytosol)
   Genes: g.352.peg.681

129. isohexadecanoyl-Diacylglycerol kinase
   1,2-Diisohexadecanoyl-sn-glycerol + ATP → ADP + H+ + 1,2-diisohexadecanoyl-sn-glycerol 3-phosphate (14-methyl-pentadecanoyl, iso-C16)  (cytosol)
   Genes: g.352.peg.681

130. isopentadecanoyl-Diacylglycerol kinase
   1,2-Diisopentadecanoyl-sn-glycerol + ATP → ADP + H+ + 1,2-diisopentadecanoyl-sn-glycerol 3-phosphate (13-methyl-tetradecanoyl, iso-C15)  (cytosol)
   Genes: g.352.peg.681

131. isotetradecanoyl-Diacylglycerol kinase
   1,2-Diisotetradecanoyl-sn-glycerol + ATP → ADP + H+ + 1,2-diisotetradecanoyl-sn-glycerol 3-phosphate (12-methyl-tridecanoyl, iso-C14)  (cytosol)
   Genes: g.352.peg.681

132. Phosphoethanolamine Cytidyltransferase, EC 2.7.7.14
   CTP + O-phosphonatoethanaminium(1-) + H+ → CDP-ethanolamine(1-) + Diphosphate  (cytosol)
   Genes: g.352.peg.918

Subsystem: Glycerophospholipid metabolism